Lipopolysaccharide biosynthesis - Cereibacter sphaeroides 2.4.1
KEGG pathway rsp00540
Organism: Cereibacter sphaeroides 2.4.1 (Prokaryotes > Bacteria > Alphaproteobacteria > Cereibacter)
The steps and any description are KEGG's general ones. This genome's genes are matched to them by orthology.
Class: Metabolism > Glycan biosynthesis and metabolism

## KDO2-lipid A biosynthesis, Raetz pathway, LpxL-LpxM type (module M00060, partly present)
(1) UDP-N-acetyl-alpha-D-glucosamine => UDP-3-O-(3-hydroxytetradecanoyl)-N-acetylglucosamine. (3R)-3-Hydroxytetradecanoyl-[acyl-carrier protein] + UDP-N-acetyl-alpha-D-glucosamine <=> Acyl-carrier protein + UDP-3-O-(3-hydroxytetradecanoyl)-N-acetylglucosamine (R04567, EC 2.3.1.129). Catalysed by UDP-N-acetylglucosamine acyltransferase: lpxA (RSP_2714).
(2) UDP-3-O-(3-hydroxytetradecanoyl)-N-acetylglucosamine => UDP-3-O-(3-hydroxytetradecanoyl)-D-glucosamine. UDP-3-O-(3-hydroxytetradecanoyl)-N-acetylglucosamine + H2O <=> UDP-3-O-(3-hydroxytetradecanoyl)-D-glucosamine + Acetate (R04587, EC 3.5.1.108). Catalysed by UDP-3-O-[3-hydroxymyristoyl] N-acetylglucosamine deacetylase: envA (RSP_2115).
(3) UDP-3-O-(3-hydroxytetradecanoyl)-D-glucosamine => UDP-2,3-bis(3-hydroxytetradecanoyl)glucosamine. UDP-3-O-(3-hydroxytetradecanoyl)-D-glucosamine + (3R)-3-Hydroxytetradecanoyl-[acyl-carrier protein] <=> UDP-2,3-bis(3-hydroxytetradecanoyl)glucosamine + Acyl-carrier protein (R04550, EC 2.3.1.191). Catalysed by UDP-3-O-[3-hydroxymyristoyl] glucosamine N-acyltransferase: lpxD (RSP_2775).
(4) UDP-2,3-bis(3-hydroxytetradecanoyl)glucosamine => Lipid X. UDP-2,3-bis(3-hydroxytetradecanoyl)glucosamine + H2O <=> UMP + Lipid X (R04549, EC 3.6.1.54). Catalysed by UDP-2,3-diacylglucosamine hydrolase: RSP_2715.
(5) UDP-2,3-bis(3-hydroxytetradecanoyl)glucosamine + Lipid X => Lipid A disaccharide. UDP-2,3-bis(3-hydroxytetradecanoyl)glucosamine + Lipid X <=> UDP + Lipid A disaccharide (R04606, EC 2.4.1.182). Catalysed by lipid-A-disaccharide synthase: lpxB (RSP_2716).
(6) Lipid A disaccharide => 2,3,2'3'-Tetrakis(3-hydroxytetradecanoyl)-D-glucosaminyl-1,6-beta-D-glucosamine 1,4'-bisphosphate. ATP + Lipid A disaccharide <=> ADP + 2,3,2'3'-Tetrakis(3-hydroxytetradecanoyl)-D-glucosaminyl-1,6-beta-D-glucosamine 1,4'-bisphosphate (R04657, EC 2.7.1.130). Catalysed by tetraacyldisaccharide 4'-kinase: lpxK (RSP_1462).
(7) 2,3,2'3'-Tetrakis(3-hydroxytetradecanoyl)-D-glucosaminyl-1,6-beta-D-glucosamine 1,4'-bisphosphate => 3-Deoxy-D-manno-octulosonyl-lipid IV(A). 2,3,2'3'-Tetrakis(3-hydroxytetradecanoyl)-D-glucosaminyl-1,6-beta-D-glucosamine 1,4'-bisphosphate + CMP-3-deoxy-D-manno-octulosonate <=> 3-Deoxy-D-manno-octulosonyl-lipid IV(A) + CMP (R04658, EC 2.4.99.12). Catalysed by 3-deoxy-D-manno-octulosonic-acid transferase: kdtA (RSP_1461), kdtA1 (RSP_2394).
(8) 3-Deoxy-D-manno-octulosonyl-lipid IV(A) => KDO2-lipid IVA. 3-Deoxy-D-manno-octulosonyl-lipid IV(A) + CMP-3-deoxy-D-manno-octulosonate <=> KDO2-lipid IVA + CMP (R05074, EC 2.4.99.13). Catalysed by 3-deoxy-D-manno-octulosonic-acid transferase: kdtA, kdtA1.
(9) KDO2-lipid IVA => Lauroyl-KDO2-lipid IV(A). Dodecanoyl-[acyl-carrier protein] + KDO2-lipid IVA <=> Lauroyl-KDO2-lipid IV(A) + Acyl-carrier protein (R05146, EC 2.3.1.241). Catalysed by Kdo2-lipid IVA lauroyltransferase/acyltransferase: RSP_2219.
(10) Lauroyl-KDO2-lipid IV(A) => KDO2-lipid A. Reaction R05075. No gene is listed for this step.

## Further reactions
  1-Dephospho-KDO2-lipid A => 1-PEtN-KDO2-lipid A. Phosphatidylethanolamine + 1-Dephospho-KDO2-lipid A <=> Diacylglycerol + 1-PEtN-KDO2-lipid A (R12202, EC 2.7.8.43). Catalysed by lipid A ethanolaminephosphotransferase: RSP_3085.
  KDO2-lipid A => KDO2-lipid A 1-(2-aminoethyl diphosphate). Phosphatidylethanolamine + KDO2-lipid A <=> Diacylglycerol + KDO2-lipid A 1-(2-aminoethyl diphosphate) (R11555, EC 2.7.8.43). Catalysed by lipid A ethanolaminephosphotransferase: RSP_3085.
  KDO2-lipid A 1-(2-aminoethyl diphosphate) => KDO2-lipid A 1,4'-bis(2-aminoethyl diphosphate). Phosphatidylethanolamine + KDO2-lipid A 1-(2-aminoethyl diphosphate) <=> Diacylglycerol + KDO2-lipid A 1,4'-bis(2-aminoethyl diphosphate) (R11557, EC 2.7.8.43). Catalysed by lipid A ethanolaminephosphotransferase: RSP_3085.
  Octadecanoyl-[acyl-carrier protein] + H. pylori KDO2-lipid IVA <=> Stearoyl-KDO2-lipid IVA + Acyl-carrier protein (R12193, EC 2.3.1.-). Catalysed by Kdo2-lipid IVA lauroyltransferase/acyltransferase: RSP_2219.
  3-Deoxy-D-manno-octulosonyl-lipid IV(A) + CMP-3-deoxy-D-manno-octulosonate <=> Di[3-deoxy-D-manno-octulosonyl]-lipid IV(A) + CMP (R06285, EC 2.4.99.13). Catalysed by 3-deoxy-D-manno-octulosonic-acid transferase: kdtA, kdtA1.
